Pentose phosphate pathway in an organism or community that the file does not name
Subsystem of iJV803_M_album_BG8_GEM_R_full_version_updated (bgreen0202/Biol499), a genome-scale metabolic model of an organism or community that the file does not name. It holds 18 reactions and 26 genes.
The model file names no subsystems; reactions are grouped by the subsystem or pathway that their identifiers have in BiGG, VMH, KEGG or MetaCyc, so a group may be only a fragment of its pathway.

reaction | equation | compartment | EC | gene rule | PMID
rxn01986_c: 2-Deoxy-D-ribose 1-phosphate 1,5-phosphomutase | deoxyribose-1-phosphate-c ⇌ deoxyribose-5-phosphate-c | cytosol | 5.4.2.7 | Malb_2788 | -
rxn01987_c: Deoxyribokinase | H-e + ADP-c + deoxyribose-5-phosphate-c → ATP-c + Thyminose-c | cytosol | 2.7.1.15 | Malb_323 | -
rxn00772_c: ATP:D-ribose 5-phosphotransferase | ATP-c + D-Ribose-c → H-e + ADP-c + ribose-5-phosphate-c | cytosol | 2.7.1.15 | Malb_323 | -
rxn00777_c: D-Ribose-5-phosphate ketol-isomerase | ribose-5-phosphate-c ⇌ D-Ribulose5-phosphate-c | cytosol | 5.3.1.6 | Malb_3519 or Malb_948 | -
rxn01116_c: D-Ribulose-5-phosphate 3-epimerase | D-Ribulose5-phosphate-c ⇌ D-Xylulose5-phosphate-c | cytosol | 5.1.3.1 | Malb_1 or Malb_280 | -
rxn01187_c: D-Xylulose 5-phosphate D-glyceraldehyde-3-phosphate-lyase | Phosphate-e + D-Xylulose5-phosphate-c → H2O-e + Glyceraldehyde3-phosphate-c + Acetylphosphate-c | cytosol | 4.1.2.22, 4.1.2.9 | Malb_4030 | -
rxn03884_c: 2-dehydro-3-deoxy-D-gluconate-6-phosphate | 2-Keto-3-deoxy-6-phosphogluconate-c ⇌ Pyruvate-c + Glyceraldehyde3-phosphate-c | cytosol | 4.1.2.-, 4.1.2.14 | Malb_2208 and Malb_2208 | -
rxn01333_c: Sedoheptulose-7-phosphate:D-glyceraldehyde-3-phosphate | Glyceraldehyde3-phosphate-c + Sedoheptulose7-phosphate-c ⇌ D-Erythrose4-phosphate-c + D-fructose-6-phosphate-c | cytosol | 2.2.1.2 | Malb_842 or Malb_1557 | -
rxn01200_c: Sedoheptulose-7-phosphate:D-glyceraldehyde-3-phosphate | Glyceraldehyde3-phosphate-c + Sedoheptulose7-phosphate-c ⇌ ribose-5-phosphate-c + D-Xylulose5-phosphate-c | cytosol | 2.2.1.1 | Malb_663 or Malb_744 | -
rxn00770_c: ATP:D-ribose-5-phosphate pyrophosphotransferase | ATP-c + ribose-5-phosphate-c → H-e + PRPP-c + AMP-c | cytosol | 2.7.6.1 | Malb_1970 or Malb_3685 | -
rxn00778_c: D-Ribose 1,5-phosphomutase | Ribose-1-phosphate-c ⇌ ribose-5-phosphate-c | cytosol | 5.4.2.2, 5.4.2.7 | Malb_2788 | -
rxn01476_c: 6-Phospho-D-glucono-1,5-lactone lactonohydrolase | H2O-e + 6-phospho-D-glucono-1-5-lactone-c → H-e + 6-Phospho-D-gluconate-c | cytosol | 3.1.1.31 | Malb_2591 | -
rxn01477_c: 6-Phospho-D-gluconate hydro-lyase | 6-Phospho-D-gluconate-c → H2O-e + 2-Keto-3-deoxy-6-phosphogluconate-c | cytosol | 4.2.1.12 | Malb_1477 | -
rxn01107_c: D-Glucono-1,5-lactone lactonohydrolase | H2O-e + Gluconolactone-c → H-e + GLCN-c | cytosol | 3.1.1.17 | Malb_4056 | -
rxn01115_c: 6-Phospho-D-gluconate:NADP+ 2-oxidoreductase (decarboxylating) | NADP-c + 6-Phospho-D-gluconate-c → CO2-e + NADPH-c + D-Ribulose5-phosphate-c | cytosol | 1.1.1.351, 1.1.1.44 | Malb_371 or Malb_2773 | -
rxn03643: D-arabino-3-Hexulose 6-phosphate formaldehyde-lyase | D-Ribulose5-phosphate-c + Formaldehyde-c → D-arabino-6-Phospho-hex-3-ulose-c | cytosol | 4.1.2.43 | Malb_391 | -
rxn08647: glycerate kinase | ATP-c + Glycerate-c → ADP-c + 2-Phospho-D-glycerate-c | cytosol | 2.7.1.-, 2.7.1.165, 2.7.1.31 | Malb_3796 | -
rxn01975_c: beta-D-Glucose-6-phosphate:NADP+ 1-oxoreductase | NADP-c + beta-D-Glucose-6-phosphate-c → H-e + NADPH-c + 6-phospho-D-glucono-1-5-lactone-c | cytosol | 1.1.1.49 | Malb_347 or Malb_3195 or Malb_3258 or Malb_2119 or Malb_1150 | -